AGORA2 Escherichia coli KTE76: Aminosugar metabolism
Organism: Escherichia coli KTE76
19 reactions and 33 genes.

1. UDPglucosamine 4-epimerase
   UDP-glucosamine <-> UDP-galactosamine  (cytosol)
   Genes: A1UO_RS21135 or A1UO_RS14230 or WP_001265443.1

2. Hexokinase (D-Glucosamine:ATP), EC 2.7.1.1, 2.7.1.8
   ATP + D-Glucosamine -> ADP + D-Glucosamine 6-phosphate + H+  (cytosol)
   Genes: WP_000332862.1 or A1UO_RS09365 or A1UO_RS13450 or WP_001208119.1

3. Glucosamine-6-Phosphate Deaminase, EC 3.5.99.6
   D-Glucosamine 6-phosphate + H2O -> D-Fructose 6-phosphate + Ammonium  (cytosol)
   Genes: WP_001237072.1 or WP_001551698.1 or A1UO_RS21525

4. Glutamine-Fructose-6-Phosphate Transaminase, EC 2.6.1.16
   D-Fructose 6-phosphate + L-glutamine -> D-Glucosamine 6-phosphate + L-glutamate  (cytosol)
   Genes: 1182683.3.4142.peg

5. Phosphoacetylglucosamine Mutase, EC 5.4.2.3
   N-acetyl-D-glucosamine 6-phosphate(2-) <-> N-Acetyl-D-glucosamine 1-phosphate  (cytosol)
   Genes: WP_000816471.1 or WP_001551748.1 or A1UO_RS01120

6. UDP-N-Acetylglucosamine Diphosphorylase, EC 2.7.7.23
   N-Acetyl-D-glucosamine 1-phosphate + H+ + UTP -> Diphosphate + UDP-N-acetyl-alpha-D-glucosamine(2-)  (cytosol)
   Genes: 1182683.3.4143_5_4.peg

7. UDP-N-acetylglucosamine 2-epimerase, EC 5.1.3.14
   UDP-N-acetyl-alpha-D-glucosamine(2-) <-> UDP-N-acetyl-D-mannosamine  (cytosol)
   Genes: A1UO_RS04950 or WP_001551962.1

8. UDP-N-acetyl-D-mannosamine oxidoreductase, EC 1.1.1.336
   H2O + 2 NAD+ + UDP-N-acetyl-D-mannosamine -> 3 H+ + 2 NADH + UDP-N-acetyl-D-mannosaminouronate  (cytosol)
   Genes: WP_001551963.1 or A1UO_RS04945

9. UDP-N-acetyl-D-glucosamine 2-epimerase (Hydrolysis), EC 3.2.1.183, 5.1.3.14, 5.1.3.7
   H2O + UDP-N-acetyl-alpha-D-glucosamine(2-) <-> N-acetyl-D-mannosamine + H+ + UDP  (cytosol)
   Genes: A1UO_RS04950 or WP_001551962.1

10. N-acetylneuraminate synthase, EC 2.5.1.56, 4.1.3.19
   N-acetyl-D-mannosamine + H2O + Phosphoenolpyruvate -> N-acetylneuraminate + phosphate  (cytosol)
   Genes: WP_001001003.1

11. N-Acetylneuraminate lyase, EC 4.1.3.3
   N-acetylneuraminate -> N-acetyl-D-mannosamine + Pyruvate  (cytosol)
   Genes: (A1UO_RS07775 or WP_000224714.1) or (A1UO_RS07775 or WP_000224714.1)

12. N-Acetyl-D-Mannosamine Kinase, EC 2.7.1.60
   N-acetyl-D-mannosamine + ATP -> N-acetyl-D-mannosamine 6-phosphate(2-) + ADP + H+  (cytosol)
   Genes: WP_001551712.1 or A1UO_RS07790

13. N-Acetylneuraminate 9-Phosphate Pyruvate-Lyase (Pyruvate-Phosphorylating), EC 2.5.1.57
   N-acetyl-D-mannosamine 6-phosphate(2-) + H2O + Phosphoenolpyruvate -> N-Acetylneuraminate 9-phosphate + phosphate  (cytosol)
   Genes: WP_001001003.1

14. N-acetylmannosamine 6-phosphate epimerase, EC 5.1.3.9
   N-acetyl-D-mannosamine 6-phosphate(2-) <-> N-acetyl-D-glucosamine 6-phosphate(2-)  (cytosol)
   Genes: A1UO_RS07785

15. N-Acetylglucosamine-6-Phosphate Deacetylase, EC 3.5.1.25
   N-acetyl-D-glucosamine 6-phosphate(2-) + H2O -> Acetate + D-Glucosamine 6-phosphate  (cytosol)
   Genes: WP_000271154.1 or A1UO_RS21530 or WP_001551696.1

16. N-Acetyl-D-mannosamine 6-phosphate hydrolase
   N-acetyl-D-mannosamine + phosphate <-> N-acetyl-D-mannosamine 6-phosphate(2-) + H2O  (cytosol)
   Genes: WP_001299673.1

17. UDP-N-Acetylglucosamine 4-Epimerase, EC 5.1.3.7
   UDP-N-acetyl-alpha-D-glucosamine(2-) <-> UDP-N-acetyl-D-galactosamine(2-)  (cytosol)
   Genes: A1UO_RS21135 or (A1UO_RS14230 or WP_001265443.1 or A1UO_RS21135)

18. UDP-N-acetylglucosamine acyltransferase, EC 2.3.1.129
   (R)-3-Hydroxytetradecanoyl-[acyl-carrier protein] + UDP-N-acetyl-alpha-D-glucosamine(2-) <-> acyl carrier protein + UDP-3-O-(3-hydroxytetradecanoyl)-N-acetylglucosamine  (cytosol)
   Genes: WP_000565966.1 or A1UO_RS00125

19. UDP-N-acetylglucosamine 1-carboxyvinyltransferase (EC 2.5.1.7)
   Phosphoenolpyruvate + UDP-N-acetyl-alpha-D-glucosamine(2-) <-> phosphate + UDP-N-acetyl-3-O-(1-carboxyvinyl)-D-glucosamine  (cytosol)
   Genes: A1UO_RS07925 or WP_000357259.1

Genes: WP_000816471.1, WP_001551748.1, A1UO_RS01120, WP_001001003.1, A1UO_RS07775, WP_000224714.1, WP_000271154.1, A1UO_RS21530, WP_001551696.1, A1UO_RS07785, WP_001551712.1, A1UO_RS07790, WP_001299673.1, A1UO_RS21135, A1UO_RS14230, WP_001265443.1, WP_001237072.1, WP_001551698.1, A1UO_RS21525, 1182683.3.4142.peg, WP_000332862.1, A1UO_RS09365, A1UO_RS13450, WP_001208119.1, WP_001551963.1, A1UO_RS04945, A1UO_RS04950, WP_001551962.1, WP_000565966.1, A1UO_RS00125, A1UO_RS07925, WP_000357259.1, 1182683.3.4143_5_4.peg